NT5004 (franciscozorrilla/melanie_screen_GEMs): Fatty acid activation
Organism: an organism or community that the file does not name
3 reactions and 2 genes.
The model file names no subsystems; reactions are grouped by the subsystem or pathway that their identifiers have in BiGG, VMH, KEGG or MetaCyc, so a group may be only a fragment of its pathway.

reaction | equation | compartment | EC | gene rule | PMID
FACOAL160: Fatty acid  CoA ligase  hexadecanoate | ATP + CoA + Hexadecanoate (n-C16:0) => AMP + Palmitoyl-CoA (n-C16:0CoA) + Diphosphate | cytosol | 6.2.1.3 | NZ_CP040530_1_1436 or NZ_CP040530_1_645 | -
FACOAL161: Fatty acid  CoA ligase  hexadecenoate | ATP + CoA + Hexadecenoate (n-C16:1) => AMP + Hexadecenoyl-CoA (n-C16:1CoA) + Diphosphate | cytosol | - | NZ_CP040530_1_645 | -
FACOAL181: Fatty acid  CoA ligase  octadecenoate | ATP + CoA + Octadecenoate (n-C18:1) => AMP + Octadecenoyl-CoA (n-C18:1CoA) + Diphosphate | cytosol | - | NZ_CP040530_1_645 | -

Genes: NZ_CP040530_1_1436, NZ_CP040530_1_645